Protein processing in endoplasmic reticulum - Marinobacter sp. Arc7-DN-1
KEGG pathway mara04141
Organism: Marinobacter sp. Arc7-DN-1 (Prokaryotes > Bacteria > other Gammaproteobacteria > Marinobacter)
The steps and any description are KEGG's general ones. This genome's genes are matched to them by orthology.
Class: Genetic Information Processing > Folding, sorting and degradation

The endoplasmic reticulum (ER) is a subcellular organelle where proteins are folded with the help of lumenal chaperones. Newly synthesized peptides enter the ER via the sec61 pore and are glycosylated. Correctly folded proteins are packaged into transport vesicles that shuttle them to the Golgi complex. Misfolded proteins are retained within the ER lumen in complex with molecular chaperones. Proteins that are terminally misfolded bind to BiP and are directed toward degradation through the proteasome in a process called ER-associated degradation (ERAD). Accumulation of misfolded proteins in the ER causes ER stress and activates a signaling pathway called the unfolded protein response (UPR). In certain severe situations, however, the protective mechanisms activated by the UPR are not sufficient to restore normal ER function and cells die by apoptosis.

Genes:
htpG (D0851_00415): molecular chaperone HtpG [K04079]
D0851_12290: Hsp20/alpha crystallin family protein [K13993]
